Peptide metabolism in Burkholderia cepacia GG4
Subsystem of AGORA2 Burkholderia cepacia GG4, a genome-scale metabolic model of Burkholderia cepacia GG4, version 2.01. It holds 18 reactions and 9 genes.

1. Hydrolysis of L-alanyl-L-aspartate, EC 3.4.11.23
   L-alanyl-L-aspartate + Water <-> L-alanine + L-aspartate  (cytosol)
   Genes: (g.23290.CDS.5843 or g.23290.CDS.1739 or g.23290.CDS.2265) or g.23290.CDS.1369 or (g.23290.CDS.4509 or g.23290.CDS.4550) or g.23290.CDS.2449 or (g.23290.CDS.4748 or g.23290.CDS.4138) or (g.23290.CDS.4748 or g.23290.CDS.4138)

2. Hydrolysis of L-alanyl-L-glutamine, EC 3.4.11.23
   L-alanyl-L-glutamine + Water <-> L-alanine + L-glutamine  (cytosol)
   Genes: (g.23290.CDS.2265 or g.23290.CDS.1739 or g.23290.CDS.5843) or g.23290.CDS.1369 or (g.23290.CDS.4550 or g.23290.CDS.4509) or g.23290.CDS.2449 or (g.23290.CDS.4138 or g.23290.CDS.4748) or (g.23290.CDS.4138 or g.23290.CDS.4748)

3. Hydrolysis of L-alanyl-L-glutamate, EC 3.4.11.23
   L-alanyl-L-glutamate + Water <-> L-alanine + L-glutamate  (cytosol)
   Genes: (g.23290.CDS.2265 or g.23290.CDS.1739 or g.23290.CDS.5843) or g.23290.CDS.1369 or (g.23290.CDS.4550 or g.23290.CDS.4509) or g.23290.CDS.2449 or (g.23290.CDS.4748 or g.23290.CDS.4138) or (g.23290.CDS.4138 or g.23290.CDS.4748)

4. Hydrolysis of L-alanylglycine, EC 3.4.11.23
   L-alanylglycine + Water <-> L-alanine + Glycine  (cytosol)
   Genes: (g.23290.CDS.5843 or g.23290.CDS.2265 or g.23290.CDS.1739) or g.23290.CDS.1369 or (g.23290.CDS.4509 or g.23290.CDS.4550) or g.23290.CDS.2449 or (g.23290.CDS.4748 or g.23290.CDS.4138) or (g.23290.CDS.4748 or g.23290.CDS.4138)

5. Hydrolysis of L-alanyl-L-histidine, EC 3.4.11.23
   L-alanyl-L-histidine + Water <-> L-alanine + L-histidine  (cytosol)
   Genes: (g.23290.CDS.5843 or g.23290.CDS.2265 or g.23290.CDS.1739) or g.23290.CDS.1369 or (g.23290.CDS.4550 or g.23290.CDS.4509) or g.23290.CDS.2449 or (g.23290.CDS.4748 or g.23290.CDS.4138) or (g.23290.CDS.4138 or g.23290.CDS.4748)

6. Hydrolysis of L-alanyl-L-leucine, EC 3.4.11.23
   L-alanyl-L-leucine + Water <-> L-alanine + L-leucine  (cytosol)
   Genes: (g.23290.CDS.5843 or g.23290.CDS.1739 or g.23290.CDS.2265) or g.23290.CDS.1369 or (g.23290.CDS.4509 or g.23290.CDS.4550) or g.23290.CDS.2449 or (g.23290.CDS.4138 or g.23290.CDS.4748) or (g.23290.CDS.4748 or g.23290.CDS.4138)

7. Hydrolysis of L-alanyl-L-threonine, EC 3.4.11.23
   L-alanyl-L-threonine + Water <-> L-alanine + L-threonine  (cytosol)
   Genes: (g.23290.CDS.1739 or g.23290.CDS.2265 or g.23290.CDS.5843) or g.23290.CDS.1369 or (g.23290.CDS.4550 or g.23290.CDS.4509) or g.23290.CDS.2449 or (g.23290.CDS.4748 or g.23290.CDS.4138) or (g.23290.CDS.4748 or g.23290.CDS.4138)

8. Hydrolysis of L-methionyl-L-alanine, EC 3.4.11.23
   Water + L-methionyl-L-alanine <-> L-alanine + L-methionine  (cytosol)
   Genes: (g.23290.CDS.2265 or g.23290.CDS.1739 or g.23290.CDS.5843) or g.23290.CDS.1369 or (g.23290.CDS.4550 or g.23290.CDS.4509) or g.23290.CDS.2449 or (g.23290.CDS.4748 or g.23290.CDS.4138) or (g.23290.CDS.4748 or g.23290.CDS.4138)

9. Hydrolysis of Glycyl-L-methionine, EC 3.4.11.23
   Glycyl-L-methionine + Water <-> Glycine + L-methionine  (cytosol)
   Genes: (g.23290.CDS.5843 or g.23290.CDS.1739 or g.23290.CDS.2265) or g.23290.CDS.1369 or (g.23290.CDS.4550 or g.23290.CDS.4509) or g.23290.CDS.2449 or (g.23290.CDS.4748 or g.23290.CDS.4138) or (g.23290.CDS.4138 or g.23290.CDS.4748)

10. Hydrolysis of Glycyl-L-asparagine, EC 3.4.11.23
   Glycyl-L-asparagine + Water <-> L-asparagine + Glycine  (cytosol)
   Genes: (g.23290.CDS.5843 or g.23290.CDS.1739 or g.23290.CDS.2265) or g.23290.CDS.1369 or (g.23290.CDS.4509 or g.23290.CDS.4550) or g.23290.CDS.2449 or (g.23290.CDS.4748 or g.23290.CDS.4138) or (g.23290.CDS.4748 or g.23290.CDS.4138)

11. Hydrolysis of Glycyl-L-aspartate, EC 3.4.11.23
   Glycyl-L-aspartate + Water <-> L-aspartate + Glycine  (cytosol)
   Genes: (g.23290.CDS.5843 or g.23290.CDS.1739 or g.23290.CDS.2265) or g.23290.CDS.1369 or (g.23290.CDS.4509 or g.23290.CDS.4550) or g.23290.CDS.2449 or (g.23290.CDS.4748 or g.23290.CDS.4138) or (g.23290.CDS.4138 or g.23290.CDS.4748)

12. Hydrolysis of Glycyl-L-glutamine, EC 3.4.11.23
   Glycyl-L-glutamine + Water <-> L-glutamine + Glycine  (cytosol)
   Genes: (g.23290.CDS.2265 or g.23290.CDS.1739 or g.23290.CDS.5843) or g.23290.CDS.1369 or (g.23290.CDS.4550 or g.23290.CDS.4509) or g.23290.CDS.2449 or (g.23290.CDS.4138 or g.23290.CDS.4748) or (g.23290.CDS.4138 or g.23290.CDS.4748)

13. Hydrolysis of Glycyl-L-glutamate, EC 3.4.11.23
   Glycyl-L-glutamate + Water <-> L-glutamate + Glycine  (cytosol)
   Genes: (g.23290.CDS.2265 or g.23290.CDS.1739 or g.23290.CDS.5843) or g.23290.CDS.1369 or (g.23290.CDS.4509 or g.23290.CDS.4550) or g.23290.CDS.2449 or (g.23290.CDS.4748 or g.23290.CDS.4138) or (g.23290.CDS.4138 or g.23290.CDS.4748)

14. Hydrolysis of Glycylleucine, EC 3.4.11.2
   Glycylleucine + Water <-> Glycine + L-leucine  (cytosol)
   Genes: (g.23290.CDS.5843 or g.23290.CDS.2265 or g.23290.CDS.1739) or g.23290.CDS.1369 or (g.23290.CDS.4550 or g.23290.CDS.4509) or g.23290.CDS.2449 or (g.23290.CDS.4748 or g.23290.CDS.4138) or (g.23290.CDS.4138 or g.23290.CDS.4748)

15. Hydrolysis of Glycylphenylalanine, EC 3.4.11.2
   Glycylphenylalanine + Water <-> Glycine + L-phenylalanine  (cytosol)
   Genes: (g.23290.CDS.2265 or g.23290.CDS.1739 or g.23290.CDS.5843) or g.23290.CDS.1369 or (g.23290.CDS.4509 or g.23290.CDS.4550) or g.23290.CDS.2449 or (g.23290.CDS.4138 or g.23290.CDS.4748) or (g.23290.CDS.4748 or g.23290.CDS.4138)

16. Hydrolysis of Prolylglycine, EC 3.4.13.18
   Glycylproline + Water <-> Glycine + L-proline  (cytosol)
   Genes: (g.23290.CDS.5843 or g.23290.CDS.1739 or g.23290.CDS.2265) or g.23290.CDS.1369 or (g.23290.CDS.4550 or g.23290.CDS.4509) or g.23290.CDS.2449 or (g.23290.CDS.4748 or g.23290.CDS.4138) or (g.23290.CDS.4138 or g.23290.CDS.4748)

17. Hydrolysis of Glycyl-L-tyrosine, EC 3.4.11.23
   Glycyl-L-tyrosine + Water <-> Glycine + L-tyrosine  (cytosol)
   Genes: (g.23290.CDS.5843 or g.23290.CDS.1739 or g.23290.CDS.2265) or g.23290.CDS.1369 or (g.23290.CDS.4550 or g.23290.CDS.4509) or g.23290.CDS.2449 or (g.23290.CDS.4138 or g.23290.CDS.4748) or (g.23290.CDS.4138 or g.23290.CDS.4748)

18. Gly-Cys aminopeptidase
   Gly-Cys + Water -> L-cysteine + Glycine  (cytosol)
   Genes: (g.23290.CDS.1739 or g.23290.CDS.2265 or g.23290.CDS.5843) or g.23290.CDS.1369 or (g.23290.CDS.4550 or g.23290.CDS.4509) or g.23290.CDS.2449 or (g.23290.CDS.4138 or g.23290.CDS.4748) or (g.23290.CDS.4748 or g.23290.CDS.4138)

Genes: g.23290.CDS.5843, g.23290.CDS.1739, g.23290.CDS.2265, g.23290.CDS.1369, g.23290.CDS.4509, g.23290.CDS.4550, g.23290.CDS.2449, g.23290.CDS.4748, g.23290.CDS.4138